Metabolic pathways - Demequina sp. TMPB413 (part 4 of 5)
KEGG pathway dem01100
Organism: Demequina sp. TMPB413 (Prokaryotes > Bacteria > Actinomycetota > Demequina)
Derived from the reference map by orthology, which does not show that the pathway is active here.

[Further reactions]
UDP-2-acetamido-3-amino-2,3-dideoxy-alpha-D-glucuronate <=> UDP-2,3-diacetamido-2,3-dideoxy-alpha-D-glucuronate. Acetyl-CoA + UDP-2-acetamido-3-amino-2,3-dideoxy-alpha-D-glucuronate <=> CoA + UDP-2,3-diacetamido-2,3-dideoxy-alpha-D-glucuronate (R10100, EC 2.3.1.201). Catalysed by UDP-2-acetamido-3-amino-2,3-dideoxy-glucuronate N-acetyltransferase: LGT36_013580.
Decaprenol phosphate + UDP-N-acetyl-D-glucosamine <=> GlcNAc-pyrophosphoryldecaprenol. UDP-N-acetyl-D-glucosamine + Decaprenol phosphate <=> UMP + GlcNAc-pyrophosphoryldecaprenol (R12075, EC 2.7.8.35). Catalysed by UDP-GlcNAc:undecaprenyl-phosphate/decaprenyl-phosphate GlcNAc-1-phosphate transferase: LGT36_001570.
GlcNAc-pyrophosphoryldecaprenol + dTDP-L-rhamnose <=> Rhamnosyl-N-acetyl-glucosaminyl-decaprenyl diphosphate. dTDP-L-rhamnose + GlcNAc-pyrophosphoryldecaprenol <=> dTDP + Rhamnosyl-N-acetyl-glucosaminyl-decaprenyl diphosphate (R12077, EC 2.4.1.289). Catalysed by N-acetylglucosaminyl-diphospho-decaprenol L-rhamnosyltransferase: LGT36_011430.
1D-myo-Inositol 3-phosphate <=> myo-Inositol. 1D-myo-Inositol 3-phosphate + H2O <=> myo-Inositol + Orthophosphate (R01187, EC 3.1.3.25). Catalysed by myo-inositol-1(or 4)-monophosphatase: LGT36_004415.
1-Acyl-sn-glycerol 3-phosphate <=> Phosphatidate. Phosphatidate + CoA <=> 1-Acyl-sn-glycerol 3-phosphate + Acyl-CoA (R02241, EC 2.3.1.51). Catalysed by 1-acyl-sn-glycerol-3-phosphate acyltransferase: LGT36_004320.
(S)-1-Pyrroline-5-carboxylate <=> L-Proline. L-Proline + NAD+ <=> (S)-1-Pyrroline-5-carboxylate + NADH + H+ (R01248, EC 1.5.1.2). Catalysed by pyrroline-5-carboxylate reductase: proC.
delta-Carotene <=> alpha-Carotene (R06962, EC 5.5.1.19). Catalysed by lycopene beta-cyclase: LGT36_009095.
Phosphatidate <=> CDP-diacylglycerol. CTP + Phosphatidate <=> Diphosphate + CDP-diacylglycerol (R01799, EC 2.7.7.41). Catalysed by phosphatidate cytidylyltransferase: LGT36_006885.
Fe-coproporphyrin III <=> Heme. Fe-coproporphyrin III + 2 S-Adenosyl-L-methionine <=> Heme + 2 CO2 + 2 5'-Deoxyadenosine + 2 L-Methionine (R12002, EC 1.3.98.6). Catalysed by AdoMet-dependent heme synthase: LGT36_003815.
L-Ornithine <=> D-Ornithine (R00672, EC 5.1.1.10, 5.1.1.12). Catalysed by ornithine racemase: LGT36_013020; amino-acid racemase: LGT36_010360.
L-Arogenate <=> L-Phenylalanine. L-Arogenate <=> L-Phenylalanine + H2O + CO2 (R00691, EC 4.2.1.51). Catalysed by prephenate dehydratase: pheA.
UDP-N-acetyl-alpha-D-glucosamine <=> UDP-N-acetyl-D-mannosamine (R00420, EC 5.1.3.14). Catalysed by UDP-N-acetylglucosamine 2-epimerase (non-hydrolysing): wecB (LGT36_013645).
Hexadecanoic acid <=> Palmitoyl-CoA. ATP + Hexadecanoic acid + CoA <=> AMP + Palmitoyl-CoA + Diphosphate (R01280, EC 6.2.1.3). Catalysed by long-chain-fatty-acid---CoA ligase: LGT36_002340, LGT36_003975, LGT36_004310, LGT36_005090.
Ubiquinone + NADH + H+ => Ubiquinol + NAD+. Ubiquinone + NADH + H+ + 4 H+ <=> Ubiquinol + NAD+ + 4 H+ (R11945, EC 7.1.1.2). Catalysed by NADH-quinone oxidoreductase subunit A: ndhC (LGT36_013870); NADH-quinone oxidoreductase subunit F: nuoF (LGT36_013895); NADH-quinone oxidoreductase subunit G: LGT36_013900; NADH-quinone oxidoreductase subunit H: nuoH (LGT36_013905); NADH-quinone oxidoreductase subunit I: nuoI (LGT36_013910); NADH-quinone oxidoreductase subunit J: LGT36_013915; NADH-quinone oxidoreductase subunit K: nuoK (LGT36_013920); NADH-quinone oxidoreductase subunit L: nuoL (LGT36_013925); NADH-quinone oxidoreductase subunit M: LGT36_013930.
D-Ribose 5-phosphate <=> 5-Phospho-alpha-D-ribose 1-diphosphate. ATP + D-Ribose 5-phosphate <=> AMP + 5-Phospho-alpha-D-ribose 1-diphosphate (R01049, EC 2.7.6.1). Catalysed by ribose-phosphate pyrophosphokinase: LGT36_008825.
D-Ribose 5-phosphate + D-Glyceraldehyde 3-phosphate + L-Glutamine <=> Pyridoxal phosphate. D-Ribose 5-phosphate + D-Glyceraldehyde 3-phosphate + L-Glutamine <=> Pyridoxal phosphate + L-Glutamate + 3 H2O + Orthophosphate (R10089, EC 4.3.3.6). Catalysed by pyridoxal 5'-phosphate synthase pdxS subunit: pdxS (LGT36_004580); pyridoxal 5'-phosphate synthase pdxT subunit: pdxT (LGT36_004590).
2-Oxoadipate <=> Glutaryl-CoA. 2-Oxoadipate + CoA + NAD+ <=> Glutaryl-CoA + CO2 + NADH + H+ (R01933, EC 1.2.1.-). Catalysed by dihydrolipoyl dehydrogenase: lpdA.
Malonyl-[acyl-carrier protein] + Hexadecanoyl-[acp] <=> 3-Oxostearoyl-[acp]. Hexadecanoyl-[acp] + Malonyl-[acyl-carrier protein] <=> 3-Oxostearoyl-[acp] + Acyl-carrier protein + CO2 (R07762, EC 2.3.1.179). Catalysed by 3-oxoacyl-[acyl-carrier-protein] synthase II: fabF.
3-Oxostearoyl-[acp] <=> (3R)-3-Hydroxyoctadecanoyl-[acyl-carrier protein]. 3-Oxostearoyl-[acp] + NADPH + H+ <=> (3R)-3-Hydroxyoctadecanoyl-[acyl-carrier protein] + NADP+ (R07763, EC 1.1.1.100). Catalysed by 3-oxoacyl-[acyl-carrier protein] reductase: LGT36_001735, LGT36_005080.
Octanoic acid <=> [Lipoyl-carrier protein E2]-N6-octanoyl-L-lysine. ATP + Octanoic acid + Lipoyl-carrier protein E2 <=> [Lipoyl-carrier protein E2]-N6-octanoyl-L-lysine + AMP + Diphosphate (R12429, EC 6.3.1.20). Catalysed by lipoate---protein ligase: LGT36_002390.
CoA <=> Acyl-carrier protein. CoA + Apo-[acyl-carrier protein] <=> Adenosine 3',5'-bisphosphate + Acyl-carrier protein (R01625, EC 2.7.8.7). Catalysed by holo-[acyl-carrier protein] synthase: LGT36_000480.
Propanoyl-CoA <=> Propanoyl phosphate. Propanoyl-CoA + Orthophosphate <=> Propanoyl phosphate + CoA (R00921, EC 2.3.1.8). Catalysed by phosphate acetyltransferase: pta.
Propanoyl-CoA <=> Enzyme N6-(S-propyldihydrolipoyl)lysine. Propanoyl-CoA + Enzyme N6-(dihydrolipoyl)lysine <=> CoA + Enzyme N6-(S-propyldihydrolipoyl)lysine (R10998, EC 2.3.1.168). Catalysed by 2-oxoisovalerate dehydrogenase E2 component (dihydrolipoyl transacylase): LGT36_012230.
L-Glutamate <=> L-Glutamine. L-Glutamine + H2O <=> L-Glutamate + Ammonia (R00256, EC 3.5.1.2, 6.3.5.5). Catalysed by carbamoyl-phosphate synthase large subunit: carB; carbamoyl-phosphate synthase small subunit: carA; phosphoribosylformylglycinamidine synthase subunit PurQ / glutaminase: purQ.
L-Glutamate <=> D-Glutamate (R00260, EC 5.1.1.3). Catalysed by glutamate racemase: murI (LGT36_007830).
2-Oxoglutarate <=> L-Glutamate. 2 L-Glutamate + NADP+ <=> L-Glutamine + 2-Oxoglutarate + NADPH + H+ (R00114, EC 1.4.1.13). Catalysed by glutamate synthase (NADPH) large chain: gltB; glutamate synthase (NADPH) small chain: LGT36_005445, LGT36_007880.
L-Glutamate <=> (S)-1-Pyrroline-5-carboxylate. (S)-1-Pyrroline-5-carboxylate + NAD+ + 2 H2O <=> L-Glutamate + NADH + H+ (R00707, EC 1.2.1.88). Catalysed by RHH-type transcriptional regulator, proline utilization regulon repressor / proline dehydrogenase / delta 1-pyrroline-5-carboxylate dehydrogenase: LGT36_005050.
2-Oxoglutarate <=> L-Glutamate. L-Glutamate + NAD+ + H2O <=> 2-Oxoglutarate + Ammonia + NADH + H+ (R00243, EC 1.4.1.3). Catalysed by glutamate dehydrogenase (NAD(P)+): LGT36_000545.
(4R)-4-Hydroxy-2-oxoglutarate <=> L-erythro-4-Hydroxyglutamate. L-erythro-4-Hydroxyglutamate + 2-Oxoglutarate <=> (4R)-4-Hydroxy-2-oxoglutarate + L-Glutamate (R05052, EC 2.6.1.1). Catalysed by aspartate aminotransferase: LGT36_000155.
L-erythro-4-Hydroxyglutamate <=> L-1-Pyrroline-3-hydroxy-5-carboxylate. L-1-Pyrroline-3-hydroxy-5-carboxylate + NAD+ + 2 H2O <=> L-erythro-4-Hydroxyglutamate + NADH + H+ (R04444, EC 1.2.1.88). Catalysed by RHH-type transcriptional regulator, proline utilization regulon repressor / proline dehydrogenase / delta 1-pyrroline-5-carboxylate dehydrogenase: LGT36_005050.
L-erythro-4-Hydroxyglutamate <=> L-1-Pyrroline-3-hydroxy-5-carboxylate. L-1-Pyrroline-3-hydroxy-5-carboxylate + NADP+ + 2 H2O <=> L-erythro-4-Hydroxyglutamate + NADPH + H+ (R04445, EC 1.2.1.88). Catalysed by RHH-type transcriptional regulator, proline utilization regulon repressor / proline dehydrogenase / delta 1-pyrroline-5-carboxylate dehydrogenase: LGT36_005050.
L-erythro-4-Hydroxyglutamate <=> L-4-Hydroxyglutamate semialdehyde. L-erythro-4-Hydroxyglutamate + NADH + H+ <=> L-4-Hydroxyglutamate semialdehyde + NAD+ + H2O (R05051, EC 1.2.1.88). Catalysed by RHH-type transcriptional regulator, proline utilization regulon repressor / proline dehydrogenase / delta 1-pyrroline-5-carboxylate dehydrogenase: LGT36_005050.
Glycine <=> L-Threonine. L-Threonine <=> Glycine + Acetaldehyde (R00751, EC 4.1.2.48). Catalysed by threonine aldolase: LGT36_001925.
Pyruvate <=> (S)-Lactate. (S)-Lactate + 2 Ferricytochrome c <=> Pyruvate + 2 Ferrocytochrome c + 2 H+ (R00196, EC 1.1.2.3). Catalysed by L-lactate dehydrogenase (cytochrome): LGT36_001395.
Acetate <=> Acetyl adenylate. ATP + Acetate <=> Diphosphate + Acetyl adenylate (R00316, EC 6.2.1.1). Catalysed by acetyl-CoA synthetase: acs.
Acetyl adenylate <=> Acetyl-CoA. Acetyl adenylate + CoA <=> AMP + Acetyl-CoA (R00236, EC 6.2.1.1). Catalysed by acetyl-CoA synthetase: acs.
Pyruvate <=> Acetyl-CoA. Acetyl-CoA + Formate <=> CoA + Pyruvate (R00212, EC 2.3.1.54). Catalysed by formate C-acetyltransferase: pflB (LGT36_007985).
Pyruvate <=> (S)-Lactate. (S)-Lactate + NAD+ <=> Pyruvate + NADH + H+ (R00703, EC 1.1.1.27). Catalysed by L-lactate dehydrogenase: LGT36_000660.
Pyruvate <=> L-Cysteine. L-Cysteine + H2O <=> Hydrogen sulfide + Pyruvate + Ammonia (R00782, EC 4.4.1.13). Catalysed by cysteine-S-conjugate beta-lyase: LGT36_010975.
L-Cystine <=> Thiocysteine. L-Cystine + H2O <=> Pyruvate + Ammonia + Thiocysteine (R02408, EC 4.4.1.13). Catalysed by cysteine-S-conjugate beta-lyase: LGT36_010975.
L-Cysteate <=> 3-Sulfopyruvate. L-Cysteate + 2-Oxoglutarate <=> 3-Sulfopyruvate + L-Glutamate (R02433, EC 2.6.1.1). Catalysed by aspartate aminotransferase: LGT36_000155.
D-Alanine <=> D-Alanyl-D-alanine. ATP + 2 D-Alanine <=> ADP + Orthophosphate + D-Alanyl-D-alanine (R01150, EC 6.3.2.4). Catalysed by D-alanine-D-alanine ligase: LGT36_002565, LGT36_011985.
L-Cysteine <=> D-Cysteine (R00903, EC 5.1.1.10). Catalysed by amino-acid racemase: LGT36_010360.
3-Sulfinylpyruvate <=> 3-Sulfino-L-alanine. 3-Sulfino-L-alanine + 2-Oxoglutarate <=> 3-Sulfinylpyruvate + L-Glutamate (R02619, EC 2.6.1.1). Catalysed by aspartate aminotransferase: LGT36_000155.
L-Cysteine + [Enzyme]-cysteine <=> [Enzyme]-S-sulfanylcysteine. [Enzyme]-cysteine + L-Cysteine <=> [Enzyme]-S-sulfanylcysteine + L-Alanine (R07460, EC 2.8.1.7). Catalysed by cysteine desulfurase: LGT36_001725, LGT36_004215.
Mercaptopyruvate <=> L-Cysteine. L-Cysteine + 2-Oxoglutarate <=> Mercaptopyruvate + Glutamate (R00896, EC 2.6.1.1). Catalysed by aspartate aminotransferase: LGT36_000155.
Phosphoenolpyruvate <=> Pyruvate. Nucleoside triphosphate + Pyruvate <=> NDP + Phosphoenolpyruvate (R02320, EC 2.7.1.40). Catalysed by pyruvate kinase: pyk.
Oxaloacetate <=> L-Aspartate. L-Aspartate + H2O + Oxygen <=> Oxaloacetate + Ammonia + Hydrogen peroxide (R00357, EC 1.4.3.16). Catalysed by L-aspartate oxidase: LGT36_009430.
2-Oxoglutarate <=> Succinyl-CoA. 2-Oxoglutarate + CoA + NAD+ <=> Succinyl-CoA + CO2 + NADH + H+ (R08549, EC 1.2.1.105). Catalysed by dihydrolipoyl dehydrogenase: lpdA; multifunctional 2-oxoglutarate metabolism enzyme: LGT36_001340.
D-Glutamate <=> D-Glutamine. D-Glutamine + H2O <=> D-Glutamate + Ammonia (R01579, EC 3.5.1.2). Catalysed by phosphoribosylformylglycinamidine synthase subunit PurQ / glutaminase: purQ.
L-Glutamine <=> D-Glutamine (R00579, EC 5.1.1.10). Catalysed by amino-acid racemase: LGT36_010360.
2-Methylpropanoyl-CoA <=> [Dihydrolipoyllysine-residue (2-methylpropanoyl)transferase] S-(2-methylpropanoyl)dihydrolipoyllysine. 2-Methylpropanoyl-CoA + Enzyme N6-(dihydrolipoyl)lysine <=> CoA + [Dihydrolipoyllysine-residue (2-methylpropanoyl)transferase] S-(2-methylpropanoyl)dihydrolipoyllysine (R02662, EC 2.3.1.168). Catalysed by 2-oxoisovalerate dehydrogenase E2 component (dihydrolipoyl transacylase): LGT36_012230.
L-Phenylalanine <=> 2-Phenylacetamide. L-Phenylalanine + Oxygen <=> 2-Phenylacetamide + CO2 (R00698, EC 1.11.1.21). Catalysed by catalase-peroxidase: katG (LGT36_001910).
Mandelonitrile <=> Prunasin. Prunasin + H2O <=> Mandelonitrile + D-Glucose (R02558, EC 3.2.1.21). Catalysed by beta-glucosidase: LGT36_002840, LGT36_002890, LGT36_008120, LGT36_008125, LGT36_008135, LGT36_010025; beta-glucosidase: LGT36_001635.
Prunasin <=> Amygdalin. Prunasin + D-Glucose <=> Amygdalin + H2O (R02985, EC 3.2.1.21). Catalysed by beta-glucosidase: LGT36_002840, LGT36_002890, LGT36_008120, LGT36_008125, LGT36_008135, LGT36_010025; beta-glucosidase: LGT36_001635.
Quercetin <=> Isoquercitrin. Isoquercitrin + H2O <=> Quercetin + beta-D-Glucose (R13065, EC 3.2.1.21). Catalysed by beta-glucosidase: LGT36_002840, LGT36_002890, LGT36_008120, LGT36_008125, LGT36_008135, LGT36_010025; beta-glucosidase: LGT36_001635.
4-Coumaryl alcohol <=> p-Hydroxyphenyl lignin (R04007, EC 1.11.1.21). Catalysed by catalase-peroxidase: katG.
Coniferyl alcohol <=> Guaiacyl lignin (R02596, EC 1.11.1.21). Catalysed by catalase-peroxidase: katG.
Sinapyl alcohol <=> Syringyl lignin (R03919, EC 1.11.1.21). Catalysed by catalase-peroxidase: katG.
Itaconate <=> Itaconyl-CoA. ATP + Itaconate + CoA <=> ADP + Orthophosphate + Itaconyl-CoA (R02404, EC 6.2.1.5). Catalysed by succinyl-CoA synthetase alpha subunit: sucD; succinyl-CoA synthetase beta subunit: sucC.
Glycerone phosphate <=> Methylglyoxal. Glycerone phosphate <=> Methylglyoxal + Orthophosphate (R01016, EC 4.2.3.3). Catalysed by methylglyoxal synthase: LGT36_005430.
D-Fructose 6-phosphate <=> D-Fructose 1,6-bisphosphate. Diphosphate + D-Fructose 6-phosphate <=> Orthophosphate + D-Fructose 1,6-bisphosphate (R00764, EC 2.7.1.90). Catalysed by diphosphate-dependent phosphofructokinase: LGT36_004325; ATP-dependent phosphofructokinase / diphosphate-dependent phosphofructokinase: LGT36_005350.
D-Ribulose 5-phosphate <=> D-Ribulose. ATP + D-Ribulose <=> ADP + D-Ribulose 5-phosphate (R01526, EC 2.7.1.16). Catalysed by L-ribulokinase: araB (LGT36_010115).
GTP <=> Guanosine 3'-diphosphate 5'-triphosphate. ATP + GTP <=> AMP + Guanosine 3'-diphosphate 5'-triphosphate (R00429, EC 2.7.6.5). Catalysed by GTP diphosphokinase / guanosine-3',5'-bis(diphosphate) 3'-diphosphatase: LGT36_004635.
Guanosine 3'-diphosphate 5'-triphosphate <=> Guanosine 3',5'-bis(diphosphate). Guanosine 3'-diphosphate 5'-triphosphate + H2O <=> Guanosine 3',5'-bis(diphosphate) + Orthophosphate (R03409, EC 3.6.1.11, 3.6.1.40). Catalysed by exopolyphosphatase / guanosine-5'-triphosphate,3'-diphosphate pyrophosphatase: LGT36_008755.
Guanosine 3',5'-bis(diphosphate) <=> GDP. Guanosine 3',5'-bis(diphosphate) + H2O <=> GDP + Diphosphate (R00336, EC 3.1.7.2). Catalysed by GTP diphosphokinase / guanosine-3',5'-bis(diphosphate) 3'-diphosphatase: LGT36_004635.
GDP <=> GTP. GTP + Pyruvate <=> GDP + Phosphoenolpyruvate (R00430, EC 2.7.1.40). Catalysed by pyruvate kinase: pyk.
Guanine <=> GMP. GMP + Diphosphate <=> Guanine + 5-Phospho-alpha-D-ribose 1-diphosphate (R01229, EC 2.4.2.8). Catalysed by hypoxanthine phosphoribosyltransferase: hpt (LGT36_009495).
Xanthine <=> Xanthosine 5'-phosphate. Xanthosine 5'-phosphate + Diphosphate <=> Xanthine + 5-Phospho-alpha-D-ribose 1-diphosphate (R02142, EC 2.4.2.8). Catalysed by hypoxanthine phosphoribosyltransferase: hpt.
Xanthosine 5'-phosphate <=> Xanthosine. Xanthosine 5'-phosphate + H2O <=> Xanthosine + Orthophosphate (R02719, EC 3.1.3.5). Catalysed by 5'-nucleotidase: LGT36_011380; 5'/3'-nucleotidase: LGT36_009980.
Xanthosine <=> Xanthine. Xanthosine + Orthophosphate <=> Xanthine + alpha-D-Ribose 1-phosphate (R02297, EC 2.4.2.1). Catalysed by purine-nucleoside phosphorylase: LGT36_008205; purine-nucleoside phosphorylase: deoD.
dGTP <=> dGMP. dGTP + H2O <=> dGMP + Diphosphate (R01855, EC 3.6.1.-). Catalysed by XTP/dITP diphosphohydrolase: rdgB (LGT36_007815).
dGTP <=> Deoxyguanosine. dGTP + H2O <=> Deoxyguanosine + Triphosphate (R01856, EC 3.1.5.1). Catalysed by dGTPase: LGT36_003485.
Deoxyguanosine <=> dGMP. dGMP + H2O <=> Deoxyguanosine + Orthophosphate (R01968, EC 3.1.3.5). Catalysed by 5'-nucleotidase: LGT36_011380; 5'/3'-nucleotidase: LGT36_009980.
Deoxyguanosine <=> Guanine. Deoxyguanosine + Orthophosphate <=> Guanine + 2-Deoxy-D-ribose 1-phosphate (R01969, EC 2.4.2.1). Catalysed by purine-nucleoside phosphorylase: LGT36_008205; purine-nucleoside phosphorylase: deoD.
GTP <=> dGTP. GTP + Formate <=> dGTP + CO2 + H2O (R11633, EC 1.1.98.6). Catalysed by ribonucleoside-triphosphate reductase (formate): nrdD (LGT36_005100), LGT36_009645.
Dihydrofolate <=> Folate. Dihydrofolate + NAD+ <=> Folate + NADH + H+ (R02235, EC 1.5.1.3). Catalysed by dihydrofolate reductase: LGT36_006705.
Folate <=> Tetrahydrofolate. Tetrahydrofolate + 2 NAD+ <=> Folate + 2 NADH + 2 H+ (R00937, EC 1.5.1.3). Catalysed by dihydrofolate reductase: LGT36_006705.
Tetrahydrofolate <=> 10-Formyltetrahydrofolate. 10-Formyltetrahydrofolate + H2O <=> Formate + Tetrahydrofolate (R00944, EC 3.5.1.10). Catalysed by formyltetrahydrofolate deformylase: purU (LGT36_000780).
Tetrahydrofolate <=> 10-Formyltetrahydrofolate. L-Methionyl-tRNA + 10-Formyltetrahydrofolate <=> Tetrahydrofolate + N-Formylmethionyl-tRNA (R03940, EC 2.1.2.9). Catalysed by methionyl-tRNA formyltransferase: fmt (LGT36_004870).
Tetrahydrofolate <=> 5,10-Methenyltetrahydrofolate. 5'-Phosphoribosylglycinamide + 5,10-Methenyltetrahydrofolate + H2O <=> 5'-Phosphoribosyl-N-formylglycinamide + Tetrahydrofolate (R04326, EC 2.1.2.2). Catalysed by phosphoribosylglycinamide formyltransferase 1: purN.
Folate <=> Tetrahydrofolate. Tetrahydrofolate + 2 NADP+ <=> Folate + 2 NADPH + 2 H+ (R00940, EC 1.5.1.3). Catalysed by dihydrofolate reductase: LGT36_006705.
Dihydrofolate <=> Folate. Dihydrofolate + NADP+ <=> Folate + NADPH + H+ (R02236, EC 1.5.1.3). Catalysed by dihydrofolate reductase: LGT36_006705.
L-Methionine <=> Methanethiol. O-Acetyl-L-homoserine + Methanethiol <=> L-Methionine + Acetate (R00651, EC 2.5.1.49). Catalysed by O-acetylhomoserine (thiol)-lyase: LGT36_009525.
Adenylyl sulfate <=> P1,P4-Bis(5'-adenosyl)tetraphosphate. Adenylyl sulfate + ATP <=> Sulfate + P1,P4-Bis(5'-adenosyl)tetraphosphate (R01618, EC 2.7.7.53). Catalysed by ATP adenylyltransferase: LGT36_004560.
Adenosine <=> Adenine. Adenosine + Orthophosphate <=> Adenine + alpha-D-Ribose 1-phosphate (R01561, EC 2.4.2.1). Catalysed by purine-nucleoside phosphorylase: LGT36_008205; purine-nucleoside phosphorylase: deoD; purine-nucleoside/S-methyl-5'-thioadenosine phosphorylase / adenosine deaminase: LGT36_006435.
AMP <=> Adenine. AMP + Diphosphate <=> Adenine + 5-Phospho-alpha-D-ribose 1-diphosphate (R00190, EC 2.4.2.7). Catalysed by adenine phosphoribosyltransferase: LGT36_007105.
P1,P4-Bis(5'-adenosyl)tetraphosphate <=> ADP. ADP + ATP <=> Orthophosphate + P1,P4-Bis(5'-adenosyl)tetraphosphate (R00126, EC 2.7.7.53). Catalysed by ATP adenylyltransferase: LGT36_004560.
dATP <=> dADP. dATP + Pyruvate <=> dADP + Phosphoenolpyruvate (R01138, EC 2.7.1.40). Catalysed by pyruvate kinase: pyk.
dADP <=> dAMP. ATP + dAMP <=> ADP + dADP (R01547, EC 2.7.4.3). Catalysed by adenylate kinase: LGT36_000375.
dAMP <=> Deoxyadenosine. dAMP + H2O <=> Deoxyadenosine + Orthophosphate (R02088, EC 3.1.3.5). Catalysed by 5'-nucleotidase: LGT36_011380; 5'/3'-nucleotidase: LGT36_009980.
Deoxyadenosine <=> Deoxyinosine. Deoxyadenosine + H2O <=> Deoxyinosine + Ammonia (R02556, EC 3.5.4.4). Catalysed by adenosine deaminase: LGT36_008220.
Deoxyadenosine <=> Adenine. Deoxyadenosine + Orthophosphate <=> Adenine + 2-Deoxy-D-ribose 1-phosphate (R02557, EC 2.4.2.1). Catalysed by purine-nucleoside phosphorylase: LGT36_008205; purine-nucleoside phosphorylase: deoD.
ATP <=> dATP. ATP + Formate <=> dATP + CO2 + H2O (R11634, EC 1.1.98.6). Catalysed by ribonucleoside-triphosphate reductase (formate): nrdD, LGT36_009645.
Methanesulfonic acid <=> Sulfite. Methanesulfonic acid + Reduced FMN + Oxygen <=> FMN + Sulfite + H2O + Formaldehyde (R10206, EC 1.14.14.34, 1.14.14.5). Catalysed by FMN reductase: LGT36_002865.
1-(5'-Phosphoribosyl)-5-amino-4-imidazolecarboxamide <=> 5-Amino-4-imidazolecarboxyamide. 1-(5'-Phosphoribosyl)-5-amino-4-imidazolecarboxamide + Diphosphate <=> 5-Amino-4-imidazolecarboxyamide + 5-Phospho-alpha-D-ribose 1-diphosphate (R04378, EC 2.4.2.7). Catalysed by adenine phosphoribosyltransferase: LGT36_007105.
Hypoxanthine <=> Deoxyinosine. Deoxyinosine + Orthophosphate <=> Hypoxanthine + 2-Deoxy-D-ribose 1-phosphate (R02748, EC 2.4.2.1). Catalysed by purine-nucleoside phosphorylase: LGT36_008205; purine-nucleoside phosphorylase: deoD.
IMP <=> Hypoxanthine. IMP + Diphosphate <=> Hypoxanthine + 5-Phospho-alpha-D-ribose 1-diphosphate (R01132, EC 2.4.2.8). Catalysed by hypoxanthine phosphoribosyltransferase: hpt.
Dimethylallyl diphosphate <=> tRNA containing 6-isopentenyladenosine. Dimethylallyl diphosphate + tRNA adenine <=> Diphosphate + tRNA containing 6-isopentenyladenosine (R01122, EC 2.5.1.75). Catalysed by tRNA dimethylallyltransferase: miaA (LGT36_006600).
3-Methyl-2-oxobutanoic acid <=> [Dihydrolipoyllysine-residue (2-methylpropanoyl)transferase] S-(2-methylpropanoyl)dihydrolipoyllysine. 3-Methyl-2-oxobutanoic acid + Enzyme N6-(lipoyl)lysine <=> [Dihydrolipoyllysine-residue (2-methylpropanoyl)transferase] S-(2-methylpropanoyl)dihydrolipoyllysine + CO2 (R01701, EC 1.2.4.4). Catalysed by 2-oxoisovalerate dehydrogenase E1 component subunit alpha: pdhA; 2-oxoisovalerate dehydrogenase E1 component subunit beta: LGT36_012225.
2-Oxobutanoate <=> Propanoyl-CoA. 2-Oxobutanoate + CoA <=> Propanoyl-CoA + Formate (R06987, EC 2.3.1.54). Catalysed by formate C-acetyltransferase: pflB.
2-Oxobutanoate <=> 2-(alpha-Hydroxypropyl)thiamine diphosphate. 2-Oxobutanoate + Thiamin diphosphate <=> 2-(alpha-Hydroxypropyl)thiamine diphosphate + CO2 (R10996, EC 1.2.4.4). Catalysed by 2-oxoisovalerate dehydrogenase E1 component subunit alpha: pdhA; 2-oxoisovalerate dehydrogenase E1 component subunit beta: LGT36_012225.
2-(alpha-Hydroxypropyl)thiamine diphosphate <=> Enzyme N6-(S-propyldihydrolipoyl)lysine. 2-(alpha-Hydroxypropyl)thiamine diphosphate + Enzyme N6-(lipoyl)lysine <=> Enzyme N6-(S-propyldihydrolipoyl)lysine + Thiamin diphosphate (R10997, EC 1.2.4.4). Catalysed by 2-oxoisovalerate dehydrogenase E1 component subunit alpha: pdhA; 2-oxoisovalerate dehydrogenase E1 component subunit beta: LGT36_012225.
(S)-3-Methyl-2-oxopentanoic acid <=> [Dihydrolipoyllysine-residue (2-methylpropanoyl)transferase] S-(2-methylbutanoyl)dihydrolipoyllysine. (S)-3-Methyl-2-oxopentanoic acid + Enzyme N6-(lipoyl)lysine <=> [Dihydrolipoyllysine-residue (2-methylpropanoyl)transferase] S-(2-methylbutanoyl)dihydrolipoyllysine + CO2 (R04225, EC 1.2.4.4). Catalysed by 2-oxoisovalerate dehydrogenase E1 component subunit alpha: pdhA; 2-oxoisovalerate dehydrogenase E1 component subunit beta: LGT36_012225.
(S)-2-Methylbutanoyl-CoA <=> [Dihydrolipoyllysine-residue (2-methylpropanoyl)transferase] S-(2-methylbutanoyl)dihydrolipoyllysine. (S)-2-Methylbutanoyl-CoA + Enzyme N6-(dihydrolipoyl)lysine <=> CoA + [Dihydrolipoyllysine-residue (2-methylpropanoyl)transferase] S-(2-methylbutanoyl)dihydrolipoyllysine (R03174, EC 2.3.1.168). Catalysed by 2-oxoisovalerate dehydrogenase E2 component (dihydrolipoyl transacylase): LGT36_012230.
alpha-D-Glucose <=> D-Fructose (R00878, EC 5.3.1.5). Catalysed by xylose isomerase: xylA (LGT36_002125).
D-Fructose <=> D-Fructose 6-phosphate. ATP + D-Fructose <=> ADP + D-Fructose 6-phosphate (R00760, EC 2.7.1.4). Catalysed by fructokinase: LGT36_008635.
D-Fructose 1-phosphate <=> Glycerone phosphate. D-Fructose 1-phosphate <=> Glycerone phosphate + D-Glyceraldehyde (R02568, EC 4.1.2.13). Catalysed by fructose-bisphosphate aldolase, class I: LGT36_012930; fructose-bisphosphate aldolase, class II: fbaA.
D-Fructose 1-phosphate <=> D-Fructose 1,6-bisphosphate. ATP + D-Fructose 1-phosphate <=> ADP + D-Fructose 1,6-bisphosphate (R13203, EC 2.7.1.56). Catalysed by 1-phosphofructokinase: pfkB (LGT36_008065), LGT36_009975.
alpha-D-Glucose <=> beta-D-Glucose (R01602, EC 5.1.3.3). Catalysed by aldose 1-epimerase: LGT36_002845, LGT36_012300.
beta-D-Glucose <=> beta-D-Glucose 6-phosphate. ATP + beta-D-Glucose <=> ADP + beta-D-Glucose 6-phosphate (R01600, EC 2.7.1.2). Catalysed by glucokinase: LGT36_000765, LGT36_004315.
beta-D-Glucose <=> beta-D-Glucose 6-phosphate. Polyphosphate + beta-D-Glucose <=> Polyphosphate + beta-D-Glucose 6-phosphate (R02187, EC 2.7.1.63). Catalysed by polyphosphate glucokinase: LGT36_004010.
CTP <=> CMP. CTP + H2O <=> CMP + Diphosphate (R00515, EC 3.6.1.-). Catalysed by nucleoside triphosphate pyrophosphatase: LGT36_008175.
CMP <=> Cytidine. CMP + H2O <=> Cytidine + Orthophosphate (R00511, EC 3.1.3.5). Catalysed by 5'-nucleotidase: LGT36_011380; 5'/3'-nucleotidase: LGT36_009980.
Cytidine <=> Uridine. Cytidine + H2O <=> Uridine + Ammonia (R01878, EC 3.5.4.5). Catalysed by cytidine deaminase: LGT36_008280.
CDP <=> CMP. ATP + CMP <=> ADP + CDP (R00512, EC 2.7.4.25). Catalysed by CMP/dCMP kinase: cmk (LGT36_005205).
dCTP <=> dCMP. dCTP + H2O <=> dCMP + Diphosphate (R01668, EC 3.6.1.12). Catalysed by dCTP diphosphatase: LGT36_012795.
dCTP <=> dUTP. dCTP + H2O <=> dUTP + Ammonia (R02325, EC 3.5.4.13). Catalysed by dCTP deaminase: dcd (LGT36_013725).
dUTP <=> UTP. UTP + Formate <=> dUTP + CO2 + H2O (R11635, EC 1.1.98.6). Catalysed by ribonucleoside-triphosphate reductase (formate): nrdD, LGT36_009645.
CTP <=> dCTP. CTP + Formate <=> dCTP + CO2 + H2O (R11636, EC 1.1.98.6). Catalysed by ribonucleoside-triphosphate reductase (formate): nrdD, LGT36_009645.
L-Serine <=> D-Serine (R00589, EC 5.1.1.10). Catalysed by amino-acid racemase: LGT36_010360.
L-Serine <=> 5,10-Methylenetetrahydromethanopterin. L-Serine + 5,6,7,8-Tetrahydromethanopterin <=> 5,10-Methylenetetrahydromethanopterin + Glycine + H2O (R09099, EC 2.1.2.1). Catalysed by glycine hydroxymethyltransferase: LGT36_000795.
Chitin <=> N-Acetyl-D-glucosamine. Chitin + H2O <=> N-Acetyl-D-glucosamine + Chitin (R01206, EC 3.2.1.14). Catalysed by chitinase: LGT36_005150.
Chitin <=> Chitobiose. Chitin + H2O <=> Chitobiose + Chitin (R02334, EC 3.2.1.14). Catalysed by chitinase: LGT36_005150.
Chitobiose <=> N-Acetyl-D-glucosamine. Chitobiose + H2O <=> 2 N-Acetyl-D-glucosamine (R00022, EC 3.2.1.52). Catalysed by beta-N-acetylhexosaminidase: LGT36_000510, LGT36_000760.
Chitobiose <=> N-Acetyl-alpha-D-glucosamine 1-phosphate. Chitobiose + Orthophosphate <=> N-Acetyl-D-glucosamine + N-Acetyl-alpha-D-glucosamine 1-phosphate (R09942, EC 2.4.1.280). Catalysed by N,N'-diacetylchitobiose phosphorylase: LGT36_013190.
Uroporphyrinogen I <=> Coproporphyrinogen I. Uroporphyrinogen I <=> Coproporphyrinogen I + 4 CO2 (R04972, EC 4.1.1.37). Catalysed by uroporphyrinogen decarboxylase: hemE.
Heme <=> Heme O. Heme + H2O + trans,trans-Farnesyl diphosphate <=> Heme O + Diphosphate (R07411, EC 2.5.1.141). Catalysed by heme o synthase: LGT36_005245.
Heme O <=> Heme A. Heme O + H2O + 2 Acceptor <=> Heme A + 2 Reduced acceptor (R07412, EC 1.17.99.9). Catalysed by heme a synthase: LGT36_005760.
Hydroxyproline <=> L-1-Pyrroline-3-hydroxy-5-carboxylate. Hydroxyproline + NAD+ <=> L-1-Pyrroline-3-hydroxy-5-carboxylate + NADH + H+ (R03291, EC 1.5.1.2). Catalysed by pyrroline-5-carboxylate reductase: proC.
Hydroxyproline <=> L-1-Pyrroline-3-hydroxy-5-carboxylate. Hydroxyproline + NADP+ <=> L-1-Pyrroline-3-hydroxy-5-carboxylate + NADPH + H+ (R03293, EC 1.5.1.2). Catalysed by pyrroline-5-carboxylate reductase: proC.
alpha-D-Ribose 1-phosphate <=> D-Ribose 5-phosphate (R01057, EC 5.4.2.2). Catalysed by phosphoglucomutase: pgm.
UMP <=> UTP. UTP + H2O <=> UMP + Diphosphate (R00662, EC 3.6.1.-). Catalysed by nucleoside triphosphate pyrophosphatase: LGT36_008175.
UMP <=> Uridine. UMP + H2O <=> Uridine + Orthophosphate (R00963, EC 3.1.3.5). Catalysed by 5'-nucleotidase: LGT36_011380; 5'/3'-nucleotidase: LGT36_009980.
UMP <=> Uracil. UMP + Diphosphate <=> Uracil + 5-Phospho-alpha-D-ribose 1-diphosphate (R00966, EC 2.4.2.9). Catalysed by uracil phosphoribosyltransferase: upp (LGT36_013445); pyrimidine operon attenuation protein / uracil phosphoribosyltransferase: pyrR (LGT36_004810).
Thiamin diphosphate <=> Thiamin monophosphate. Thiamin diphosphate + H2O <=> Thiamin monophosphate + Orthophosphate (R00615, EC 3.6.1.-). Catalysed by ribosome biogenesis GTPase / thiamine phosphate phosphatase: rsgA.
Thiamin diphosphate <=> Thiamin triphosphate. Thiamin diphosphate + ADP <=> Thiamin triphosphate + AMP (R11319, EC 2.7.4.3). Catalysed by adenylate kinase: LGT36_000375.
Inositol 1-phosphate <=> myo-Inositol. Inositol 1-phosphate + H2O <=> myo-Inositol + Orthophosphate (R01185, EC 3.1.3.25). Catalysed by myo-inositol-1(or 4)-monophosphatase: LGT36_004415.
1-Phosphatidyl-D-myo-inositol <=> Phosphatidyl-myo-inositol monomannoside. GDP-D-mannose + 1-Phosphatidyl-D-myo-inositol <=> GDP + Phosphatidyl-myo-inositol monomannoside (R12038, EC 2.4.1.345). Catalysed by phosphatidyl-myo-inositol alpha-mannosyltransferase: LGT36_004575, LGT36_013815.
Triacylated phosphatidyl-myo-inositol dimannoside <=> Triacylated phosphatidyl-myo-inositol trimannoside. GDP-D-mannose + Triacylated phosphatidyl-myo-inositol dimannoside <=> GDP + Triacylated phosphatidyl-myo-inositol trimannoside (R11994, EC 2.4.1.-). Catalysed by alpha-1,6-mannosyltransferase: LGT36_002910.
Menaquinone <=> Menaquinol. Menaquinone + H+ + NADH <=> Menaquinol + NAD+ (R02964, EC 1.6.5.2). Catalysed by NAD(P)H dehydrogenase (quinone): LGT36_001495.
Links Ubiquinol and Ubiquinone. 2 Ubiquinol + Oxygen + 4 H+ <=> 2 Ubiquinone + 2 H2O + 4 H+ (R11325, EC 7.1.1.7). Catalysed by cytochrome bd ubiquinol oxidase subunit I: LGT36_002685; cytochrome bd ubiquinol oxidase subunit II: cydB (LGT36_002680).
meso-2,6-Diaminoheptanedioate <=> UDP-N-acetylmuramoyl-L-alanyl-gamma-D-glutamyl-meso-2,6-diaminopimelate. ATP + UDP-N-acetylmuramoyl-L-alanyl-D-glutamate + meso-2,6-Diaminoheptanedioate <=> ADP + Orthophosphate + UDP-N-acetylmuramoyl-L-alanyl-gamma-D-glutamyl-meso-2,6-diaminopimelate (R02788, EC 6.3.2.13). Catalysed by UDP-N-acetylmuramoyl-L-alanyl-D-glutamate--2,6-diaminopimelate ligase: LGT36_006480.
UDP-N-acetylmuramoyl-L-alanyl-gamma-D-glutamyl-meso-2,6-diaminopimelate <=> UDP-N-acetylmuramoyl-L-alanyl-D-glutamyl-6-carboxy-L-lysyl-D-alanyl-D-alanine. ATP + UDP-N-acetylmuramoyl-L-alanyl-gamma-D-glutamyl-meso-2,6-diaminopimelate + D-Alanyl-D-alanine <=> ADP + Orthophosphate + UDP-N-acetylmuramoyl-L-alanyl-D-glutamyl-6-carboxy-L-lysyl-D-alanyl-D-alanine (R04617, EC 6.3.2.10). Catalysed by UDP-N-acetylmuramoyl-tripeptide--D-alanyl-D-alanine ligase: LGT36_006475.
UDP-N-acetylmuramoyl-L-alanyl-D-glutamyl-6-carboxy-L-lysyl-D-alanyl-D-alanine <=> Undecaprenyl-diphospho-N-acetylmuramoyl-L-alanyl-D-glutamyl-meso-2,6-diaminopimeloyl-D-alanyl-D-alanine. UDP-N-acetylmuramoyl-L-alanyl-D-glutamyl-6-carboxy-L-lysyl-D-alanyl-D-alanine + di-trans,poly-cis-Undecaprenyl phosphate <=> UMP + Undecaprenyl-diphospho-N-acetylmuramoyl-L-alanyl-D-glutamyl-meso-2,6-diaminopimeloyl-D-alanyl-D-alanine (R05630, EC 2.7.8.13). Catalysed by phospho-N-acetylmuramoyl-pentapeptide-transferase: mraY (LGT36_006470).
Undecaprenyl-diphospho-N-acetylmuramoyl-L-alanyl-D-glutamyl-meso-2,6-diaminopimeloyl-D-alanyl-D-alanine <=> Undecaprenyl-diphospho-N-acetylmuramoyl-(N-acetylglucosamine)-L-alanyl-D-glutamyl-meso-2,6-diaminopimeloyl-D-alanyl-D-alanine. Undecaprenyl-diphospho-N-acetylmuramoyl-L-alanyl-D-glutamyl-meso-2,6-diaminopimeloyl-D-alanyl-D-alanine + UDP-N-acetyl-alpha-D-glucosamine <=> Undecaprenyl-diphospho-N-acetylmuramoyl-(N-acetylglucosamine)-L-alanyl-D-glutamyl-meso-2,6-diaminopimeloyl-D-alanyl-D-alanine + UDP (R05032, EC 2.4.1.227). Catalysed by UDP-N-acetylglucosamine--N-acetylmuramyl-(pentapeptide) pyrophosphoryl-undecaprenol N-acetylglucosamine transferase: murG (LGT36_006455).
Sucrose <=> D-Glucose + D-Fructose. Sucrose + H2O <=> D-Fructose + D-Glucose (R00801, EC 3.2.1.20, 3.2.1.26). Catalysed by alpha-glucosidase: LGT36_004070, LGT36_004095; beta-fructofuranosidase: LGT36_009235.
